One subsystem of Gut microbiome atlas model msp_0757, a genome-scale metabolic model of [Clostridium] sp. 28 12 & CAG:356 (metagenomic species pangenome msp_0757): 4 reactions.
The model file names no subsystems; reactions are grouped by the subsystem or pathway that their identifiers have in BiGG, VMH, KEGG or MetaCyc, so a group may be only a fragment of its pathway.

1. Formate:NAD+ oxidoreductase, EC 1.2.1.2
   NAD + Formate -> NADH + CO2  (cytosol)

2. Glycol:NAD+ oxidoreductase, EC 1.1.1.77
   NAD + 1,2-Ethanediol <-> NADH + H+ + Glycolaldehyde  (cytosol)

3. glycolaldehyde:NAD+ oxidoreductase, EC 1.2.1.21
   H2O + NAD + Glycolaldehyde -> NADH + 2 H+ + Glycolate  (cytosol)

4. (S)-2-Hydroxy-acid:oxygen 2-oxidoreductase, EC 1.1.3.15
   O2 + Glycolate -> H2O2 + Glyoxalate  (cytosol)

Subsystem: Glyoxylate and dicarboxylate metabolism